KBase model GCF_000816345.1, a genome-scale metabolic model of Campylobacter volucris LMG 24379: subsystems with one or two reactions
The model file names no subsystems; reactions are grouped by the subsystem or pathway that their identifiers have in BiGG, VMH, KEGG or MetaCyc, so a group may be only a fragment of its pathway.

Pyruvate metabolism
- FAD + H+ + L-Malate ⇌ Oxaloacetate + FADH2 in the cytosol. (S)-Malate:(acceptor) oxidoreductase (EC 1.1.5.4), encoded by CVOL_RS02840.
- NADP + L-Malate → NADPH + CO2 + Pyruvate in the cytosol. (S)-Malate:NADP+ oxidoreductase(oxaloacetate-decarboxylating) (EC 1.1.1.40), encoded by CVOL_RS06370.

Lysine degradation
- L-Lysine + H+ → CO2 + Cadaverine in the cytosol. L-lysine carboxy-lyase (cadaverine-forming) (EC 4.1.1.18), encoded by CVOL_RS03715.
- 2-Oxo-6-aminocaproate → H2O + H+ + delta1-Piperideine-2-carboxylate in the cytosol. 6-Amino-2-oxohexanoate cyclation, no gene assigned.

Cysteine Metabolism
- H2O + ATP + GTP + Sulfate ⇌ Phosphate + PPi + GDP + H+ + APS in the cytosol. Sulfate adenyltransferase, encoded by CVOL_RS01535 and CVOL_RS01530 and CVOL_RS01540.
- H2S2O3 + O-Acetyl-L-serine + trdrd → Acetate + H+ + Sulfite + L-Cysteine + trdox in the cytosol. O3-acetyl-L-serine:thiosulfate 2-amino-2-carboxyethyltransferase (reducing, L-cysteine-forming) (EC 2.5.1.47, 2.5.1.49), encoded by CVOL_RS06035.

Phenylalanine metabolism
- H2O + H+ + 2-Phenylacetamide ⇌ NH3 + PACT in the cytosol. 2-phenylacetamide amidohydrolase (EC 3.5.1.4), encoded by CVOL_RS04355.
- 2-Oxoglutarate + L-Phenylalanine ⇌ L-Glutamate + Phenylpyruvate in the cytosol. L-Phenylalanine:2-oxoglutarate aminotransferase (EC 2.6.1.1, 2.6.1.5, 2.6.1.57), encoded by CVOL_RS01475 and CVOL_RS06720.

superpathway of (Kdo)2-lipid A biosynthesis
- D-Arabinose5-phosphate ⇌ D-Ribulose5-phosphate in the cytosol. D-arabinose-5-phosphate aldose-ketose-isomerase (EC 5.3.1.13), encoded by CVOL_RS01445.

(aminomethyl)phosphonate degradation
- H2O + PPi → 2 Phosphate + H+ in the cytosol. diphosphate phosphohydrolase (EC 3.6.1.1), encoded by CVOL_RS03225.

Lipid A-core biosynthesis (E. coli K-12)
- 3 H+ + kdo2-lipid a + ADP-L-glycero-D-manno-heptose ⇌ ADP + heptosyl-kdo2-lipidA in the cytosol. heptosyltransferase I (LPS core synthesis) (EC 2.4.-.-), encoded by CVOL_RS06160.
- ADP-L-glycero-D-manno-heptose + heptosyl-kdo2-lipidA ⇌ ADP + heptosyl-heptosyl-kdo2-lipidA in the cytosol. heptosyltransferase II (LPS core synthesis) (EC 2.-.-.-), encoded by CVOL_RS06055.

Taurine and hypotaurine metabolism
- ATP + Acetate ⇌ ADP + Acetylphosphate in the cytosol. ATP:acetate phosphotransferase (EC 2.7.2.1, 2.7.2.15), encoded by CVOL_RS03190.
- Phosphate + Acetyl-CoA ⇌ CoA + Acetylphosphate in the cytosol. acetyl-CoA:phosphate acetyltransferase (EC 2.3.1.8), encoded by CVOL_RS03185.

Transport, Vacuolar
- H2O [cytosol] → H2O [extracellular space]. H2Ot5, no gene assigned.

Purine and Pyrimidine Biosynthesis
- S-Dihydroorotate + Menaquinone 8 → Orotate + Menaquinol 8 in the cytosol. dihydroorotic acid (menaquinone-8) (EC 1.3.3.1), encoded by CVOL_RS03130.

Methane metabolism
- H2O + D-fructose-1,6-bisphosphate ⇌ Phosphate + D-fructose-6-phosphate in the cytosol. D-Fructose-1,6-bisphosphate 1-phosphohydrolase (EC 3.1.3.11), encoded by CVOL_RS03590.
- D-fructose-1,6-bisphosphate ⇌ Glycerone-phosphate + Glyceraldehyde3-phosphate in the cytosol. D-fructose-1,6-bisphosphate D-glyceraldehyde-3-phosphate-lyase (glycerone-phosphate-forming) (EC 4.1.2.13), encoded by CVOL_RS04460.

superpathway of phospholipid biosynthesis I (bacteria)
- Glycerol-3-phosphate + strcoa → CoA + 1-octadecanoyl-sn-glycerol 3-phosphate in the cytosol. acyl-CoA:sn-glycerol-3-phosphate 1-O-acyltransferase (EC 2.3.1.15), encoded by CVOL_RS00835 and CVOL_RS06615.

Carbon fixation in photosynthetic organisms
- Sedoheptulose 1,7-bisphosphate ⇌ Glycerone-phosphate + D-Erythrose4-phosphate in the cytosol. Sedoheptulose 1,7-bisphosphate D-glyceraldehyde-3-phosphate-lyase (EC 4.1.2.-, 4.1.2.13), encoded by CVOL_RS04460.
- D-fructose-6-phosphate + Glyceraldehyde3-phosphate ⇌ D-Xylulose5-phosphate + D-Erythrose4-phosphate in the cytosol. D-Fructose 6-phosphate:D-glyceraldehyde-3-phosphate glycolaldehyde transferase (EC 2.2.1.1), encoded by CVOL_RS00560.

Peptidoglycan Metabolism
- ATP + NH3 + Undecaprenyl-diphospho-N-acetylmuramoyl-(N-acetylglucosamine)-L-alanyl-D-glutamyl-L-lysyl-D-alanyl-D-alanine → ADP + Phosphate + H+ + Undecaprenyl-diphospho-N-acetylmuramoyl-(N-acetylglucosamine)-L-alanyl-D-glutaminyl-L-lysyl-D-alanyl-D-alanine in the cytosol. Undecaprenyl-diphospho-N-acetylmuramoyl-(N-acetylglucosamine)- (EC 6.3.1.2), encoded by CVOL_RS04925.

Aminobenzoate degradation
- H2O + Benzamide → NH3 + Benzoate in the cytosol. Acylamide aminohydrolase (EC 3.5.1.4), encoded by CVOL_RS04355.

Pentose and glucuronate interconversions
- UTP + Glucose-1-phosphate ⇌ PPi + UDP-glucose in the cytosol. UTP:alpha-D-glucose-1-phosphate uridylyltransferase (EC 2.7.7.9), encoded by CVOL_RS01220.
- H2O + NADP + 2,5-Dioxopentanoate → NADPH + 2-Oxoglutarate + 2 H+ in the cytosol. 2,5-dioxopentanoate:NADP+ 5-oxidoreductase (EC 1.2.1.26, 1.2.1.3), no gene assigned.

superoxide radicals degradation
- 2 H+ + 2 O2- → O2 + H2O2 in the cytosol. Superoxide:superoxide oxidoreductase (EC 1.15.1.1), encoded by CVOL_RS00255 or CVOL_RS00590.

TCA cycle VII (acetate-producers)
- L-Malate + Ubiquinone-8 → Oxaloacetate + Ubiquinol-8 in the cytosol. FAD-dependent malate dehydrogenase (EC 1.1.5.4, 1.1.99.16), encoded by CVOL_RS02840.

Galactose metabolism
- UDP-glucose ⇌ UDP-galactose in the cytosol. UDPglucose 4-epimerase (EC 5.1.3.2), encoded by CVOL_RS06170 and CVOL_RS06115.

Oxidoreduction of electron transfer metabolites
- NADH [cytosol] + 4.5 H+ [cytosol] + Ubiquinone-8 [cytosol] ⇌ NAD [cytosol] + 3.5 H+ [extracellular space] + Ubiquinol-8 [cytosol]. NADH dehydrogenase (ubiquinone-8 & 3.5 protons) (EC 1.6.5.3), encoded by CVOL_RS07165 and CVOL_RS07125 and CVOL_RS07135 and CVOL_RS07170 and CVOL_RS07155 and CVOL_RS07175 and CVOL_RS07130 and CVOL_RS07115 and CVOL_RS07140 and CVOL_RS07120 and CVOL_RS07160 and CVOL_RS07145 and CVOL_RS07110.

rubber biosynthesis
- Isopentenyldiphosphate + Farnesyldiphosphate → PPi + H+ + trans,trans,cis-Geranylgeranyl diphosphate in the cytosol. Farnesyl diphosphate:Isopentenyl diphosphate farnesyl cistransferase (EC 2.5.1.-), encoded by CVOL_RS04780.

Propanoate metabolism
- Phosphate + Propionyl-CoA ⇌ CoA + Propionyl phosphate in the cytosol. propanoyl-CoA:phosphate propanoyltransferase (EC 2.3.1.-, 2.3.1.222, 2.3.1.8), encoded by CVOL_RS03185.
- ATP + Propionate ⇌ ADP + Propionyl phosphate in the cytosol. ATP:propanoate phosphotransferase (EC 2.7.2.1, 2.7.2.15), encoded by CVOL_RS03190.

Fructose and mannose metabolism
- D-fructose-1-phosphate ⇌ Glycerone-phosphate + D-Glyceraldehyde in the cytosol. D-Fructose 1-phosphate D-glyceraldehyde-3-phosphate-lyase (EC 4.1.2.13), encoded by CVOL_RS04460.
- D-mannose-6-phosphate ⇌ D-Mannose1-phosphate in the cytosol. D-Mannose 6-phosphate 1,6-phosphomutase (EC 5.4.2.8), encoded by CVOL_RS01250.

Glutathione metabolism
- H2O + Cys-Gly ⇌ Glycine + L-Cysteine in the cytosol. L-cysteinylglycine dipeptidase (EC 3.4.11.1, 3.4.11.2, 3.4.11.23), encoded by CVOL_RS00430 or CVOL_RS03380 or CVOL_RS01120 or CVOL_RS02505 or CVOL_RS06910 or CVOL_RS06910.
- L-Glutamate + Cys-Gly → H2O + GSH in the cytosol. glutathione gamma-glutamylaminopeptidase (EC 2.3.2.2, 3.4.19.13), no gene assigned.

ATP biosynthesis
- ADP [cytosol] + Phosphate [cytosol] + 4 H+ [extracellular space] ⇌ H2O [cytosol] + ATP [cytosol] + 3 H+ [cytosol]. F(1)-ATPase (EC 3.6.3.14, 7.1.2.2), encoded by CVOL_RS00925 and CVOL_RS00935 and CVOL_RS00920 and CVOL_RS00930 and CVOL_RS00940.

Butanoate metabolism
- ATP + CoA + Acetoacetate → PPi + AMP + H+ + Acetoacetyl-CoA in the cytosol. Acetoacetate:CoA ligase (AMP-forming) (EC 6.2.1.16), encoded by CVOL_RS01275 and CVOL_RS06515.

Starch and sucrose metabolism
- CTP + Glucose-1-phosphate ⇌ PPi + CDP-glucose in the cytosol. CTP:alpha-D-glucose-1-phosphate cytidylyltransferase (EC 2.7.7.33), encoded by CVOL_RS01490.

aerobic respiration I (cytochrome c)
- NADH + H+ + Ubiquinone-8 → NAD + Ubiquinol-8 in the cytosol. dihydronicotinamide adenine dinucleotide-coenzyme Q reductase (EC 1.6.5.2, 1.6.5.3, 1.6.5.9), encoded by CVOL_RS04415.
- Succinate + Ubiquinone-8 ⇌ Fumarate + Ubiquinol-8 in the cytosol. fumarate reductase complex (i.e. FRD, involved in anaerobic respiration, repressed in aerobic respiration) (EC 1.3.5.1, 1.3.99.1), encoded by CVOL_RS01635 or (CVOL_RS01635 and CVOL_RS01640).

Selenocompound metabolism
- H2O + ATP + Selenide ⇌ Phosphate + AMP + 2 H+ + Selenophosphate in the cytosol. ATP:selenide, water phosphotransferase (EC 2.7.9.3), encoded by CVOL_RS01765.

long-chain fatty acid activation
- ATP + CoA + ocdca → PPi + AMP + H+ + strcoa in the cytosol. acyl-coenzyme A ligase (EC 6.2.1.3), encoded by CVOL_RS01275 and CVOL_RS06515.
- ATP + CoA + Myristic acid → PPi + AMP + H+ + Myristoyl-CoA in the cytosol. acyl-coenzyme A ligase (EC 6.2.1.3), encoded by CVOL_RS01275 and CVOL_RS06515.

Central Metabolism
- CO2 + H+ + Succinyl-CoA + Reducedferredoxin ⇌ CoA + 2-Oxoglutarate + Oxidizedferredoxin in the cytosol. 2-oxoglutarate synthase (rev) (EC 1.2.7.3), encoded by CVOL_RS04065 or CVOL_RS04055 or CVOL_RS04060 or CVOL_RS04070.

Carbon fixation pathways in prokaryotes
- Fumarate + FADH2 → FAD + Succinate + H+ in the cytosol. Succinate:(acceptor) oxidoreductase (EC 1.3.99.1), encoded by CVOL_RS01635 and CVOL_RS01640.

Glycerolipid metabolism
- NAD + Glycerol ⇌ NADH + H+ + D-Glyceraldehyde in the cytosol. Glycerol:NAD+ oxidoreductase (EC 1.1.1.-, 1.1.1.1, 1.1.1.21), encoded by CVOL_RS01665.
- ATP + Glycerol → ADP + H+ + Glycerol-3-phosphate in the cytosol. ATP:glycerol 3-phosphotransferase (EC 2.7.1.30), no gene assigned.

Styrene degradation
- H2O + Acrylamide → NH3 + Acrylate in the cytosol. AMID5 (EC 3.5.1.4), encoded by CVOL_RS04355.

Nucleotide Metabolism
- AMP + Triphosphate ⇌ ADP + PPi in the cytosol. adenylate kinase (Inorganic triphosphate), encoded by CVOL_RS03230.

superpathway of histidine, purine, and pyrimidine biosynthesis
- S-Dihydroorotate + Ubiquinone-8 → Orotate + Ubiquinol-8 in the cytosol. (S)-dihydroorotate:quinone oxidoreductase (EC 1.3.3.1, 1.3.5.2), encoded by CVOL_RS03130.

Tryptophan metabolism
- H2O + Indole-3-acetamide → NH3 + Indoleacetate in the cytosol. Indole-3-acetamide amidohydrolase (EC 3.5.1.4), encoded by CVOL_RS04355.

Fatty acid activation
- ATP + CoA + octadecenoate → PPi + AMP + Octadecenoyl-CoA in the cytosol. fatty-acid--CoA ligase (octadecenoate), encoded by CVOL_RS01275 and CVOL_RS06515.

Benzoate degradation
- 2-Hydroxymuconate → 4-Oxalocrotonate in the cytosol. 4-oxalocrotonate tautomerase (EC 5.3.2.-, 5.3.2.6), encoded by CVOL_RS06965.

Teichoic acid biosynthesis
- Isopentenyldiphosphate + all-trans-Hexaprenyl diphosphate → PPi + H+ + all-trans-Heptaprenyl diphosphate in the cytosol. trans-hexaprenyltranstransferase (EC 2.5.1.-, 2.5.1.30), no gene assigned.

beta-Alanine metabolism
- L-Aspartate + H+ → CO2 + beta-Alanine in the cytosol. L-aspartate 1-carboxy-lyase (beta-alanine-forming) (EC 4.1.1.11, 4.1.1.15), no gene assigned.
- ATP + beta-Alanine + Pantoate → PPi + AMP + 2 H+ + PAN in the cytosol. (R)-Pantoate:beta-alanine ligase (AMP-forming) (EC 6.3.2.1), no gene assigned.

Fatty acid synthesis
- 16 NADPH + 15 H+ + Acetoacetyl-ACP + 7 Malonyl-acyl-carrierprotein- → 8 H2O + 16 NADP + 7 CO2 + 7 ACP + Octadecanoyl-ACP in the cytosol. Fatty acid biosynthesis (n-C18:0), no gene assigned.

Threonine and Lysine Metabolism
- NADPH + NH3 + 2 H+ + tetrahydrodipicolinate → NADP + meso-2,6-Diaminopimelate in the cytosol. diaminopimelate dehydrogenase, no gene assigned.

Ascorbate and aldarate metabolism
- Pyruvate + Glycolaldehyde → 2-Dehydro-3-deoxy-L-pentonate in the cytosol. 2-dehydro-3-deoxy-L-pentonate glycolaldehyde-lyase (pyruvate-forming) (EC 4.1.2.18, 4.1.2.28), no gene assigned.
- 2-Dehydro-3-deoxy-L-pentonate → H2O + 2,5-Dioxopentanoate in the cytosol. 2-Dehydro-3-deoxy-L-arabinonate hydro-lyase (EC 4.2.1.141, 4.2.1.43), no gene assigned.

Lipids
- 12 NADPH + Acetyl-CoA + 17 H+ + 6 Malonyl-CoA → 5 H2O + 12 NADP + 7 CoA + 6 CO2 + Myristic acid in the cytosol. b-ketoacyl synthetase (n-C14:0), no gene assigned.

L-isoleucine degradation I
- NAD + CoA + 3MOP → NADH + CO2 + 2-Methylbutyryl-CoA in the cytosol. (S)-3-methyl-2-oxopentanoate:NAD+ 2-oxidoreductase (CoA-methylbutanoylating) (EC 1.2.1.-, 1.2.1.25), no gene assigned.

Caffeine metabolism
- H2O + NADP + Formaldehyde + XAN → NADPH + O2 + H+ + 3-Methylxanthine in the cytosol. rxn07758 (EC 1.13.12.-), no gene assigned.
- H2O + NADP + Formaldehyde + 3-Methylxanthine → NADPH + O2 + H+ + Theophylline in the cytosol. rxn07764 (EC 1.13.12.-), no gene assigned.

Chloroalkane and chloroalkene degradation
- NADH + Formate + 2 H+ → H2O + NAD + Formaldehyde in the cytosol. Formaldehyde:NAD+ oxidoreductase (EC 1.2.1.46), no gene assigned.

Valine, leucine, and isoleucine metabolism
- NAD + 2-Isopropylmalate → NADH + CO2 + 4MOP in the cytosol. 3-isopropylmalate dehydrogenase, no gene assigned.

Transport, Outer Membrane Porin
- K+ [extracellular space] → K+ [cytosol]. Potassium uptake (EC 1.A.1.-.-), no gene assigned.

Sulfur metabolism
- NH3 + H+ + 2-Oxobutyrate + H2S → H2O + Homocysteine in the cytosol. L-homocysteine hydrogen-sulfide-lyase (deaminating; 2-oxobutanoate-forming) (EC 4.4.1.2), no gene assigned.

Toluene degradation
- H2O + NADP + p-Hydroxybenzaldehyde → NADPH + 2 H+ + 4-Hydroxybenzoate in the cytosol. 4-Hydroxybenzaldehyde:NADP+ oxidoreductase (EC 1.2.1.7), no gene assigned.

L-leucine degradation I
- NAD + CoA + 4MOP → NADH + CO2 + Isovaleryl-CoA in the cytosol. 4-methyl-2-oxopentanoate:NAD+ oxidoreductase (CoA-mehtylpropanoylating) (EC 1.2.1.25), no gene assigned.

L-lysine biosynthesis I
- Pyruvate + L-Aspartate4-semialdehyde → 2 H2O + H+ + Dihydrodipicolinate in the cytosol. L-Aspartate-4-semialdehyde hydro-lyase (adding pyruvate and cyclizing) (EC 4.2.1.52), no gene assigned.